VYCS01-draft (chinnyy/Gapseq_sponge_MAGs): cholesterol degradation to androstenedione II (cholesterol dehydrogenase)
Organism: an organism or community that the file does not name
40 reactions and 5 genes.

1. (S)-3-Hydroxybutanoyl-CoA:NAD+ oxidoreductase, EC 1.1.1.35
   NAD + (S)-3-Hydroxybutyryl-CoA <=> H+ + NADH + Acetoacetyl-CoA  (cytosol)
   Genes: contig_1_990876_989896

2. (S)-3-Hydroxyhexadecanoyl-CoA:NAD+ oxidoreductase, EC 1.1.1.35
   NAD + (S)-3-Hydroxyhexadecanoyl-CoA <=> H+ + NADH + 3-Oxopalmitoyl-CoA  (cytosol)
   Genes: contig_1_990876_989896

3. myristoyl-CoA:acetylCoA C-myristoyltransferase, EC 2.3.1.16
   Acetyl-CoA + Myristoyl-CoA <=> CoA + 3-Oxopalmitoyl-CoA  (cytosol)
   Genes: contig_1_602206_603249 or contig_1_602161_602661

4. (S)-3-Hydroxydodecanoyl-CoA:NAD+ oxidoreductase, EC 1.1.1.35
   NAD + (S)-3-Hydroxydodecanoyl-CoA <=> H+ + NADH + 3-Oxododecanoyl-CoA  (cytosol)
   Genes: contig_1_990876_989896

5. Decanoyl-CoA:acetyl-CoA C-acyltransferase, EC 2.3.1.16
   Acetyl-CoA + Decanoyl-CoA <=> CoA + 3-Oxododecanoyl-CoA  (cytosol)
   Genes: contig_1_602206_603249 or contig_1_602161_602661

6. (S)-Hydroxydecanoyl-CoA:NAD+ oxidoreductase, EC 1.1.1.35
   NAD + (S)-Hydroxydecanoyl-CoA <=> H+ + NADH + 3-Oxodecanoyl-CoA  (cytosol)
   Genes: contig_1_990876_989896

7. Octanoyl-CoA:acetyl-CoA C-acyltransferase, EC 2.3.1.16
   Acetyl-CoA + Octanoyl-CoA <=> CoA + 3-Oxodecanoyl-CoA  (cytosol)
   Genes: contig_1_602206_603249 or contig_1_602161_602661

8. (S)-Hydroxyoctanoyl-CoA:NAD+ oxidoreductase, EC 1.1.1.35
   NAD + (S)-Hydroxyoctanoyl-CoA <=> H+ + NADH + 3-Oxooctanoyl-CoA  (cytosol)
   Genes: contig_1_990876_989896

9. Hexanoyl-CoA:acetyl-CoA C-acyltransferase, EC 2.3.1.16
   Acetyl-CoA + Hexanoyl-CoA <=> CoA + 3-Oxooctanoyl-CoA  (cytosol)
   Genes: contig_1_602206_603249 or contig_1_602161_602661

10. (S)-Hydroxyhexanoyl-CoA:NAD+ oxidoreductase, EC 1.1.1.35
   NAD + (S)-Hydroxyhexanoyl-CoA <=> H+ + NADH + 3-Oxohexanoyl-CoA  (cytosol)
   Genes: contig_1_990876_989896

11. butanoyl-CoA:acetyl-CoA C-butanoyltransferase, EC 2.3.1.16
   Acetyl-CoA + Butyryl-CoA <=> CoA + 3-Oxohexanoyl-CoA  (cytosol)
   Genes: contig_1_602206_603249 or contig_1_602161_602661

12. 3alpha,7alpha,24-trihydroxy-5beta-cholestanoyl-CoA:NAD+ oxidoreductase, EC 1.1.1.35
   NAD + 3alpha,7alpha,24-Trihydroxy-5beta-cholestanoyl-CoA <=> H+ + NADH + 3alpha,7alpha-Dihydroxy-5beta-24-oxocholestanoyl-CoA  (cytosol)
   Genes: contig_1_990876_989896

13. acetyl-CoA C-acyltransferase, putative / 3-ketoacyl-CoA thiolase, putative, EC 2.3.1.16
   CoA + 3alpha,7alpha-Dihydroxy-5beta-24-oxocholestanoyl-CoA => Propionyl-CoA + Chenodeoxyglycocholoyl-CoA  (cytosol)
   Genes: contig_1_602206_603249 or contig_1_602161_602661

14. acetyl-CoA:propanoyl-CoA 2-C-acetyltransferase, EC 2.3.1.16
   Acetyl-CoA + Propionyl-CoA <=> CoA + 2-Methylacetoacetyl-CoA  (cytosol)
   Genes: contig_1_602206_603249 or contig_1_602161_602661

15. 3alpha,7alpha,12alpha-trihydroxy-5beta-cholanoyl-CoA:propanoyl-CoA C-acyltransferase, EC 2.3.1.176, 2.3.1.154
   Propionyl-CoA + Choloyl-CoA <=> CoA + 3alpha,7alpha,12alpha-Trihydroxy-5beta-24-oxocholestanoyl-CoA  (cytosol)
   Genes: contig_1_602164_603243

16. 3alpha,7alpha,12alpha,24-tetrahydroxy-5beta-cholestanoyl-CoA:NAD+ oxidoreductase, EC 1.1.1.35
   NAD + 3alpha,7alpha,12alpha,24-Tetrahydroxy-5beta-cholestanoyl-CoA <=> H+ + NADH + 3alpha,7alpha,12alpha-Trihydroxy-5beta-24-oxocholestanoyl-CoA  (cytosol)
   Genes: contig_1_990876_989896

17. 3alpha,7alpha,12alpha,24-tetrahydroxy-5beta-cholestanoyl-CoA:NAD+ oxidoreductase, EC 1.1.1.35
   NAD + (24R,25R)-3alpha,7alpha,12alpha,24-Tetrahydroxy-5beta-cholestan-26- oyl-CoA <=> H+ + NADH + 3alpha,7alpha,12alpha-Trihydroxy-5beta-24-oxocholestanoyl-CoA  (cytosol)
   Genes: contig_1_990876_989896

18. 4,8,12-Trimethyltridecanoyl-CoA:propanoyl-CoA C2-4,8,12-trimethyltridecanoyltransferase, EC 2.3.1.176, 2.3.1.154
   Propionyl-CoA + 4,8,12-Trimethyltridecanoyl-CoA <=> CoA + 3-Oxopristanoyl-CoA  (cytosol)
   Genes: contig_1_602164_603243

19. Propanoyl-CoA:acetyl-CoA C-acyltransferase, EC 2.3.1.176, 2.3.1.154
   Propionyl-CoA + Chenodeoxycholoyl-CoA <=> CoA + 3alpha,7alpha-Dihydroxy-5beta-24-oxocholestanoyl-CoA  (cytosol)
   Genes: contig_1_602164_603243

20. rxn03796, EC 2.3.1.16
   CoA + Benzoyl acetyl-CoA <=> H+ + Acetyl-CoA + Benzoyl-CoA  (cytosol)
   Genes: contig_1_602206_603249 or contig_1_602161_602661

21. Acyl-CoA:acetyl-CoA C-acyltransferase, EC 2.3.1.16
   Acetyl-CoA + Acyl-CoA <=> CoA + 3-Oxoacyl-CoA  (cytosol)
   Genes: contig_1_602206_603249 or contig_1_602161_602661

22. (3S)-3-Hydroxyacyl-CoA:NAD+ oxidoreductase, EC 1.1.1.35
   NAD + (S)-3-Hydroxyacyl-CoA <=> H+ + NADH + 3-Oxoacyl-CoA  (cytosol)
   Genes: contig_1_990876_989896

23. Lauroyl-CoA:acetyl-CoA C-acyltransferase, EC 2.3.1.16
   Acetyl-CoA + Lauroyl-CoA <=> CoA + 3-Oxotetradecanoyl-CoA  (cytosol)
   Genes: contig_1_602206_603249 or contig_1_602161_602661

24. (S)-3-Hydroxytetradecanoyl-CoA:NAD+ oxidoreductase, EC 1.1.1.35
   H+ + NADH + 3-Oxotetradecanoyl-CoA => NAD + (S)-3-Hydroxytetradecanoyl-CoA  (cytosol)
   Genes: contig_1_990876_989896

25. rxn07681, EC 2.3.1.16
   Acetyl-CoA + OPC6-CoA <=> CoA + 3-Oxo-OPC8-CoA  (cytosol)
   Genes: contig_1_602206_603249 or contig_1_602161_602661

26. rxn07680, EC 1.1.1.35
   NAD + 3-Hydroxy-OPC8-CoA <=> H+ + NADH + 3-Oxo-OPC8-CoA  (cytosol)
   Genes: contig_1_990876_989896

27. rxn07685, EC 2.3.1.16
   Acetyl-CoA + OPC4-CoA <=> CoA + 3-Oxo-OPC6-CoA  (cytosol)
   Genes: contig_1_602206_603249 or contig_1_602161_602661

28. rxn07684, EC 1.1.1.35
   NAD + 3-Hydroxy-OPC6-CoA <=> H+ + NADH + 3-Oxo-OPC6-CoA  (cytosol)
   Genes: contig_1_990876_989896

29. rxn07689, EC 2.3.1.16
   Acetyl-CoA + (+)-7-Isojasmonic acid CoA <=> CoA + 3-Oxo-OPC4-CoA  (cytosol)
   Genes: contig_1_602206_603249 or contig_1_602161_602661

30. rxn07688, EC 1.1.1.35
   NAD + 3-Hydroxy-OPC4-CoA <=> H+ + NADH + 3-Oxo-OPC4-CoA  (cytosol)
   Genes: contig_1_990876_989896

31. rxn07727, EC 2.3.1.16
   Acetyl-CoA + (4Z,7Z,10Z,13Z,16Z,19Z)-Docosahexaenoyl-CoA <=> CoA + (6Z,9Z,12Z,15Z,18Z,21Z)-3-Oxotetracosahexa-6,9,12,15,18,21-enoyl-CoA  (cytosol)
   Genes: contig_1_602206_603249 or contig_1_602161_602661

32. rxn07743, EC 2.3.1.16
   Acetyl-CoA + (4Z,7Z,10Z,13Z,16Z)-Docosapentaenoyl-CoA <=> CoA + (6Z,9Z,12Z,15Z,18Z)-3-Oxotetracosapenta-6,9,12,15,18-enoyl-CoA  (cytosol)
   Genes: contig_1_602206_603249 or contig_1_602161_602661

33. 7-methyl-3-oxo-6-octenoyl-CoA:acetyl-CoA C-acyltransferase, EC 2.3.1.16
   CoA + 7-Methyl-3-oxo-6-octenoyl-CoA <=> Acetyl-CoA + 5-Methylhex-4-enoyl-CoA  (cytosol)
   Genes: contig_1_602206_603249 or contig_1_602161_602661

34. 3-methylcrotonyl-CoA:acetyl-CoA C-acyltransferase, EC 2.3.1.16
   CoA + 5-Methyl-3-oxo-4-hexenoyl-CoA <=> H+ + Acetyl-CoA + Dimethylacryloyl-CoA  (cytosol)
   Genes: contig_1_602206_603249 or contig_1_602161_602661

35. (3S)-3-Hydroxyacyl-CoA:NAD+ oxidoreductase, EC 1.1.1.35
   NAD + (Hydroxymethylphenyl)succinyl-CoA <=> H+ + NADH + Benzoylsuccinyl-CoA  (cytosol)
   Genes: contig_1_990876_989896

36. (S)-3-hydroxyacyl-CoA:NAD+ oxidoreductase, EC 1.1.1.35
   H+ + NADH + 3-Oxoadipyl-CoA => NAD + (3S)-3-Hydroxyadipyl-CoA  (cytosol)
   Genes: contig_1_990876_989896

37. 3-hydroxy-5-methylhex-4-enoyl-CoA:NAD+ oxidoreductase, EC 1.1.1.35
   NAD + 3-Hydroxy-5-methylhex-4-enoyl-CoA <=> H+ + NADH + 5-Methyl-3-oxo-4-hexenoyl-CoA  (cytosol)
   Genes: contig_1_990876_989896

38. 3-hydroxyacyl-CoA dehydrogenase (3-oxooctadecanoyl-CoA), EC 1.1.1.35
   NAD + (S)-3-Hydroxyoctadecanoyl-CoA => H+ + NADH + 3-Oxostearoyl-CoA  (cytosol)
   Genes: contig_1_990876_989896

39. 3-ketoacyl-CoA thiolase, EC 2.3.1.16
   CoA + 3-Oxostearoyl-CoA => H+ + Acetyl-CoA + Palmitoyl-CoA  (cytosol)
   Genes: contig_1_602206_603249 or contig_1_602161_602661

40. 3-Hydroxy-2-methylpropanoate:NAD+ oxidoreductase, EC 1.1.1.35
   NAD + (2R)-3-hydroxy-2-methylpropanoate <=> H+ + NADH + (2S)-2-methyl-3-oxopropanoate  (cytosol)
   Genes: contig_1_990876_989896 or contig_1_943239_942952

Genes: contig_1_602206_603249, contig_1_602161_602661, contig_1_990876_989896, contig_1_602164_603243, contig_1_943239_942952